1798.4 (emmamglass/ProbioticsAndWomensHealth): Biosynthesis of unsaturated fatty acids
Organism: Mycobacterium triviale
5 reactions and 34 genes.
The model file names no subsystems; reactions are grouped by the subsystem or pathway that their identifiers have in BiGG, VMH, KEGG or MetaCyc, so a group may be only a fragment of its pathway.
The model names genes by KEGG entries, such as dwd:DSCW_59070. These are probably homologs, not this organism's own genes.

- 3-Oxostearoyl-CoA + NADPH + H+ ⇌ 3-Hydroxystearoyl-CoA + NADP in the cytosol. rxn07573 (EC 1.1.1.-), encoded by dwd:DSCW_59070 or ddr:Deide_05550 or src:M271_36090 or hym:N008_14045 or sma:SAVERM_7259 or kpl:KPaMU14_08505 or svc:STVA_45890 or mtu:Rv1350 or rrz:CS378_14535 or nfr:ERS450000_01504 or mkr:MKOR_28440 or hqi:H9L05_06265 or mkr:MKOR_37030 or rer:RER_51740 or ast:Asulf_00050 or dwd:DSCW_59060 or psab:PSAB_23140 or ndk:I601_0570 or skr:BRX40_19580 or bsd:BLASA_4409 or sclf:BB341_01470 or aba:Acid345_0265 or ndk:I601_3219 or aef:GEV26_09425 or amd:AMED_4941 or nsr:NS506_03295 or mll:B1R94_25335 or nib:GU926_03395 or shv:AAT16_01780 or mkr:MKOR_21940.
- (6Z,9Z,12Z,15Z,18Z,21Z)-3-Hydroxytetracosahexa-6,9,12,15,18,21- enoyl-CoA ⇌ H2O + (2E,6Z,9Z,12Z,15Z,18Z,21Z)-Tetracosahepta-2,6,9,12,15,18,21-enoyl- CoA in the cytosol. rxn07725 (EC 4.2.1.-), encoded by mkr:MKOR_00130 or mkr:MKOR_37930.
- (2E,6Z,9Z,12Z,15Z,18Z,21Z)-Tetracosahepta-2,6,9,12,15,18,21-enoyl- CoA + FADH2 → (6Z,9Z,12Z,15Z,18Z,21Z)-Tetracosahexaenoyl-CoA + FAD in the cytosol. rxn07724 (EC 1.3.3.6), encoded by cdo:CDOO_09020 or mkr:MKOR_04140.
- (6Z,9Z,12Z,15Z,18Z)-3-Hydroxytetracosapenta-6,9,12,15,18-enoyl-CoA ⇌ H2O + (2E,6Z,9Z,12Z,15Z,18Z)-Tetracosahexa-2,6,9,12,15,18-enoyl-CoA in the cytosol. rxn07741 (EC 4.2.1.-), encoded by mkr:MKOR_00130 or mkr:MKOR_37930.
- (2E,6Z,9Z,12Z,15Z,18Z)-Tetracosahexa-2,6,9,12,15,18-enoyl-CoA + FADH2 → (6Z,9Z,12Z,15Z,18Z)-Tetracosapentaenoyl-CoA + FAD in the cytosol. rxn07740 (EC 1.3.3.6), encoded by cdo:CDOO_09020 or mkr:MKOR_04140.

Genes: dwd:DSCW_59070, ddr:Deide_05550, src:M271_36090, hym:N008_14045, sma:SAVERM_7259, kpl:KPaMU14_08505, svc:STVA_45890, mtu:Rv1350, rrz:CS378_14535, nfr:ERS450000_01504, mkr:MKOR_28440, hqi:H9L05_06265, mkr:MKOR_37030, rer:RER_51740, ast:Asulf_00050, dwd:DSCW_59060, psab:PSAB_23140, ndk:I601_0570, skr:BRX40_19580, bsd:BLASA_4409, sclf:BB341_01470, aba:Acid345_0265, ndk:I601_3219, aef:GEV26_09425, amd:AMED_4941, nsr:NS506_03295, mll:B1R94_25335, nib:GU926_03395, shv:AAT16_01780, mkr:MKOR_21940, cdo:CDOO_09020, mkr:MKOR_04140, mkr:MKOR_00130, mkr:MKOR_37930